Fatty acid synthesis in Listeria monocytogenes SLCC 7179 (part 1 of 2)
Subsystem of AGORA 1.03 Listeria monocytogenes SLCC 7179, a genome-scale metabolic model of Listeria monocytogenes SLCC 7179. It holds 143 reactions and 9 genes.

1. 2-methylpropionyl-ACPmalonyl-[acyl-carrier-protein] C-acyltransferase (decarboxylating)
   2-methylpropionyl-ACP,isobutyryl-ACP + proton + Malonyl-[acyl-carrier protein] => 4-methyl-3-oxo-pentanoyl-ACP + acyl carrier protein + carbon dioxide  (cytosol)
   Genes: 879090.7.peg.2185 and 879090.7.peg.2184

2. 4-methyl-3-oxo-pentanoyl-ACPNADP+ oxidoreductase
   4-methyl-3-oxo-pentanoyl-ACP + proton + Nicotinamide adenine dinucleotide phosphate - reduced <=> 4-methyl-3-hydroxy-pentanoyl-ACP + Nicotinamide adenine dinucleotide phosphate  (cytosol)
   Genes: 879090.7.peg.1367 or 879090.7.peg.1784 or 879090.7.peg.335

3. 4-methyl-3-hydroxy-pentanoyl-ACP hydro-lyase
   4-methyl-3-hydroxy-pentanoyl-ACP => 4-methyl-trans-pent-2-enoyl-ACP + Water  (cytosol)
   Genes: 879090.7.peg.2441

4. 4mtpent2eACP[c][e]:nad[c]P+ oxidoreductase (A-specific)
   4-methyl-trans-pent-2-enoyl-ACP + proton + Nicotinamide adenine dinucleotide phosphate - reduced => 4-methyl-pentanoyl-ACP + Nicotinamide adenine dinucleotide phosphate  (cytosol)
   Genes: 879090.7.peg.1665

5. 4-methyl-pentanoyl-ACPmalonyl-[acyl-carrier-protein] C-acyltransferase (decarboxylating)
   4-methyl-pentanoyl-ACP + proton + Malonyl-[acyl-carrier protein] => 6-methyl-3-oxo-heptanoyl-ACP + acyl carrier protein + carbon dioxide  (cytosol)
   Genes: 879090.7.peg.2185 and 879090.7.peg.2184

6. 6-methyl-3-oxo-heptanoyl-ACPNADP+ oxidoreductase
   6-methyl-3-oxo-heptanoyl-ACP + proton + Nicotinamide adenine dinucleotide phosphate - reduced <=> 6-methyl-3-hydroxy-heptanoyl-ACP + Nicotinamide adenine dinucleotide phosphate  (cytosol)
   Genes: 879090.7.peg.1367 or 879090.7.peg.1784 or 879090.7.peg.335

7. 6-methyl-3-hydroxy-heptanoyl-ACP hydro-lyase
   6-methyl-3-hydroxy-heptanoyl-ACP => 6-methyl-trans-hept-2-enoyl-ACP + Water  (cytosol)
   Genes: 879090.7.peg.2441

8. 6mthept2eACP[c][e]:nad[c]P+ oxidoreductase (A-specific)
   6-methyl-trans-hept-2-enoyl-ACP + proton + Nicotinamide adenine dinucleotide phosphate - reduced => 6-methyl-heptanoyl-ACP + Nicotinamide adenine dinucleotide phosphate  (cytosol)
   Genes: 879090.7.peg.1665

9. 6-methyl-heptanoyl-ACPmalonyl-[acyl-carrier-protein] C-acyltransferase (decarboxylating)
   6-methyl-heptanoyl-ACP + proton + Malonyl-[acyl-carrier protein] => 8-methyl-3-oxo-nonanoyl-ACP + acyl carrier protein + carbon dioxide  (cytosol)
   Genes: 879090.7.peg.2185 and 879090.7.peg.2184

10. 8-methyl-3-oxo-nonanoyl-ACPNADP+ oxidoreductase
   8-methyl-3-oxo-nonanoyl-ACP + proton + Nicotinamide adenine dinucleotide phosphate - reduced <=> 8-methyl-3-hydroxy-nonanoyl-ACP + Nicotinamide adenine dinucleotide phosphate  (cytosol)
   Genes: 879090.7.peg.1367 or 879090.7.peg.1784 or 879090.7.peg.335

11. 8-methyl-3-hydroxy-nonanoyl-ACP hydro-lyase
   8-methyl-3-hydroxy-nonanoyl-ACP => 8-methyl-trans-non-2-enoyl-ACP + Water  (cytosol)
   Genes: 879090.7.peg.2441

12. 8mtnon2eACP[c][e]:nad[c]P+ oxidoreductase (A-specific)
   8-methyl-trans-non-2-enoyl-ACP + proton + Nicotinamide adenine dinucleotide phosphate - reduced => 8-methyl-nonanoyl-ACP + Nicotinamide adenine dinucleotide phosphate  (cytosol)
   Genes: 879090.7.peg.1665

13. 8-methyl-nonanoyl-ACPmalonyl-[acyl-carrier-protein] C-acyltransferase (decarboxylating)
   8-methyl-nonanoyl-ACP + proton + Malonyl-[acyl-carrier protein] => 10-methyl-3-oxo-undecanoyl-ACP + acyl carrier protein + carbon dioxide  (cytosol)
   Genes: 879090.7.peg.2185 and 879090.7.peg.2184

14. 10-methyl-3-oxo-undecanoyl-ACPNADP+ oxidoreductase
   10-methyl-3-oxo-undecanoyl-ACP + proton + Nicotinamide adenine dinucleotide phosphate - reduced <=> 10-methyl-3-hydroxy-undecanoyl-ACP + Nicotinamide adenine dinucleotide phosphate  (cytosol)
   Genes: 879090.7.peg.1367 or 879090.7.peg.1784 or 879090.7.peg.335

15. 10-methyl-3-hydroxy-undecanoyl-ACP hydro-lyase
   10-methyl-3-hydroxy-undecanoyl-ACP => 10-methyl-trans-undec-2-enoyl-ACP + Water  (cytosol)
   Genes: 879090.7.peg.2441

16. 10mtundec2eACP[c][e]:nad[c]P+ oxidoreductase (A-specific)
   10-methyl-trans-undec-2-enoyl-ACP + proton + Nicotinamide adenine dinucleotide phosphate - reduced => 10-methyl-undecanoyl-ACP + Nicotinamide adenine dinucleotide phosphate  (cytosol)
   Genes: 879090.7.peg.1665

17. 10-methyl-undecanoyl-ACPmalonyl-[acyl-carrier-protein] C-acyltransferase (decarboxylating)
   10-methyl-undecanoyl-ACP + proton + Malonyl-[acyl-carrier protein] => 12-methyl-3-oxo-tridecanoyl-ACP + acyl carrier protein + carbon dioxide  (cytosol)
   Genes: 879090.7.peg.2185 and 879090.7.peg.2184

18. 12-methyl-3-oxo-tridecanoyl-ACPNADP+ oxidoreductase
   12-methyl-3-oxo-tridecanoyl-ACP + proton + Nicotinamide adenine dinucleotide phosphate - reduced <=> 12-methyl-3-hydroxy-tridecanoyl-ACP + Nicotinamide adenine dinucleotide phosphate  (cytosol)
   Genes: 879090.7.peg.1367 or 879090.7.peg.1784 or 879090.7.peg.335

19. 12-methyl-3-hydroxy-tridecanoyl-ACP hydro-lyase
   12-methyl-3-hydroxy-tridecanoyl-ACP => 12-methyl-trans-tridec-2-enoyl-ACP + Water  (cytosol)
   Genes: 879090.7.peg.2441

20. 12mttritec2eACP[c][e]:nad[c]P+ oxidoreductase (A-specific)
   12-methyl-trans-tridec-2-enoyl-ACP + proton + Nicotinamide adenine dinucleotide phosphate - reduced => 12-methyl-tridecanoyl-ACP + Nicotinamide adenine dinucleotide phosphate  (cytosol)
   Genes: 879090.7.peg.1665

21. 12-methyl-tridecanoyl-ACPmalonyl-[acyl-carrier-protein] C-acyltransferase (decarboxylating)
   12-methyl-tridecanoyl-ACP + proton + Malonyl-[acyl-carrier protein] => 14-methyl-3-oxo-pentadecanoyl-ACP + acyl carrier protein + carbon dioxide  (cytosol)
   Genes: 879090.7.peg.2185 and 879090.7.peg.2184

22. 14-methyl-3-oxo-pentadecanoyl-ACPNADP+ oxidoreductase
   14-methyl-3-oxo-pentadecanoyl-ACP + proton + Nicotinamide adenine dinucleotide phosphate - reduced <=> 14-methyl-3-hydroxy-pentadecanoyl-ACP + Nicotinamide adenine dinucleotide phosphate  (cytosol)
   Genes: 879090.7.peg.1367 or 879090.7.peg.1784 or 879090.7.peg.335

23. 14-methyl-3-hydroxy-pentadecanoyl-ACP hydro-lyase
   14-methyl-3-hydroxy-pentadecanoyl-ACP => 14-methyl-trans-pentadec-2-enoyl-ACP + Water  (cytosol)
   Genes: 879090.7.peg.2441

24. 14mtpentdec2eACP[c][e]:nad[c]P+ oxidoreductase (A-specific)
   14-methyl-trans-pentadec-2-enoyl-ACP + proton + Nicotinamide adenine dinucleotide phosphate - reduced => 14-methyl-pentadecanoyl-ACP + Nicotinamide adenine dinucleotide phosphate  (cytosol)
   Genes: 879090.7.peg.1665

25. 14-methyl-trans-pentadec-2-enoyl-ACPNAD+ oxidoreductase (A-specific)
   14-methyl-trans-pentadec-2-enoyl-ACP + proton + Nicotinamide adenine dinucleotide - reduced => 14-methyl-pentadecanoyl-ACP + Nicotinamide adenine dinucleotide  (cytosol)
   Genes: 879090.7.peg.954

26. acyl-[acyl-carrier-protein] synthetase  (n-C12:0), EC 6.2.1.
   acyl carrier protein + ATP + laurate => AMP + Dodecanoyl-ACP (n-C12:0ACP) + Diphosphate  (cytosol)

27. 3-oxoacyl-[acyl-carrier-protein] synthase (n-C14:0), EC 2.3.1.86
   Dodecanoyl-ACP (n-C12:0ACP) + proton + Malonyl-[acyl-carrier protein] => 3-Oxotetradecanoyl-[acyl-carrier protein] + acyl carrier protein + carbon dioxide  (cytosol)
   Genes: 879090.7.peg.2185 and 879090.7.peg.2184

28. 3-oxoacyl-[acyl-carrier-protein] reductase (n-C14:0), EC 1.1.1.100, 2.3.1.-, 2.3.1.85
   3-Oxotetradecanoyl-[acyl-carrier protein] + proton + Nicotinamide adenine dinucleotide phosphate - reduced <=> (R)-3-Hydroxytetradecanoyl-[acyl-carrier protein] + Nicotinamide adenine dinucleotide phosphate  (cytosol)
   Genes: 879090.7.peg.1367 or 879090.7.peg.1784 or 879090.7.peg.335

29. 3-hydroxyacyl-[acyl-carrier-protein] dehydratase (n-C14:0), EC 2.3.1.-, 2.3.1.85, 2.3.1.86
   (R)-3-Hydroxytetradecanoyl-[acyl-carrier protein] => Water + trans-Tetradec-2-enoyl-[acyl-carrier protein]  (cytosol)
   Genes: 879090.7.peg.2441

30. enoyl-[acyl-carrier-protein] reductase (NADH) (n-C14:0), EC 2.3.1.-
   proton + Nicotinamide adenine dinucleotide - reduced + trans-Tetradec-2-enoyl-[acyl-carrier protein] => Myristoyl-ACP (n-C14:0ACP) + Nicotinamide adenine dinucleotide  (cytosol)
   Genes: 879090.7.peg.954

31. 3-oxoacyl-[acyl-carrier-protein] synthase (n-C16:0), EC 2.3.1.86
   proton + Malonyl-[acyl-carrier protein] + Myristoyl-ACP (n-C14:0ACP) => 3-Oxohexadecanoyl-[acyl-carrier protein] + acyl carrier protein + carbon dioxide  (cytosol)
   Genes: 879090.7.peg.2185 and 879090.7.peg.2184

32. 3-oxoacyl-[acyl-carrier-protein] reductase (n-C16:0), EC 1.1.1.100, 2.3.1.-, 2.3.1.85
   3-Oxohexadecanoyl-[acyl-carrier protein] + proton + Nicotinamide adenine dinucleotide phosphate - reduced <=> R-3-hydroxypalmitoyl-[acyl-carrier protein] + Nicotinamide adenine dinucleotide phosphate  (cytosol)
   Genes: 879090.7.peg.1367 or 879090.7.peg.1784 or 879090.7.peg.335

33. 3-hydroxyacyl-[acyl-carrier-protein] dehydratase (n-C16:0), EC 2.3.1.-, 2.3.1.85, 2.3.1.86
   R-3-hydroxypalmitoyl-[acyl-carrier protein] => Water + trans-Hexadec-2-enoyl-[acyl-carrier protein]  (cytosol)
   Genes: 879090.7.peg.2441

34. enoyl-[acyl-carrier-protein] reductase (NADH) (n-C16:0), EC 1.3.1.9
   proton + Nicotinamide adenine dinucleotide - reduced + trans-Hexadec-2-enoyl-[acyl-carrier protein] => Nicotinamide adenine dinucleotide + Palmitoyl-ACP (n-C16:0ACP)  (cytosol)
   Genes: 879090.7.peg.954

35. 3-oxoacyl-[acyl-carrier-protein] synthase (n-C18:0), EC 2.3.1.41
   proton + Malonyl-[acyl-carrier protein] + Palmitoyl-ACP (n-C16:0ACP) => 3-Oxooctadecanoyl-[acyl-carrier protein] + acyl carrier protein + carbon dioxide  (cytosol)
   Genes: 879090.7.peg.2185 and 879090.7.peg.2184

36. 3-oxoacyl-[acyl-carrier-protein] reductase (n-C18:0), EC 1.1.1.100
   3-Oxooctadecanoyl-[acyl-carrier protein] + proton + Nicotinamide adenine dinucleotide phosphate - reduced <=> (R)-3-Hydroxyoctadecanoyl-[acyl-carrier protein] + Nicotinamide adenine dinucleotide phosphate  (cytosol)
   Genes: 879090.7.peg.1367 or 879090.7.peg.1784 or 879090.7.peg.335

37. 3-hydroxyacyl-[acyl-carrier-protein] dehydratase (n-C18:0), EC 2.3.1.-, 4.2.1.-, 4.2.1.61
   (R)-3-Hydroxyoctadecanoyl-[acyl-carrier protein] => Water + trans-octadec-2-enoyl-[acyl-carrier protein]  (cytosol)
   Genes: 879090.7.peg.2441

38. enoyl-[acyl-carrier-protein] reductase (NADH) (n-C18:0), EC 1.3.1.9
   proton + Nicotinamide adenine dinucleotide - reduced + trans-octadec-2-enoyl-[acyl-carrier protein] => Nicotinamide adenine dinucleotide + Octadecanoyl-ACP (n-C18:0ACP)  (cytosol)
   Genes: 879090.7.peg.954

39. enoyl-[acyl-carrier-protein] reductase (NADPH) (n-C18:0), EC 1.3.1.10
   proton + Nicotinamide adenine dinucleotide phosphate - reduced + trans-octadec-2-enoyl-[acyl-carrier protein] => Nicotinamide adenine dinucleotide phosphate + Octadecanoyl-ACP (n-C18:0ACP)  (cytosol)
   Genes: 879090.7.peg.1665

40. enoyl-[acyl-carrier-protein] reductase (NADPH) (n-C16:0), EC 1.3.1.10
   proton + Nicotinamide adenine dinucleotide phosphate - reduced + trans-Hexadec-2-enoyl-[acyl-carrier protein] => Nicotinamide adenine dinucleotide phosphate + Palmitoyl-ACP (n-C16:0ACP)  (cytosol)
   Genes: 879090.7.peg.1665

41. 3-hydroxy-palmetoyl-ACP synthesis
   2 proton + Malonyl-[acyl-carrier protein] + Myristoyl-ACP (n-C14:0ACP) + Nicotinamide adenine dinucleotide phosphate - reduced => R-3-hydroxypalmitoyl-[acyl-carrier protein] + acyl carrier protein + carbon dioxide + Nicotinamide adenine dinucleotide phosphate  (cytosol)

42. enoyl-[acyl-carrier-protein] reductase (NADPH) (n-C14:0), EC 2.3.1.86
   proton + Nicotinamide adenine dinucleotide phosphate - reduced + trans-Tetradec-2-enoyl-[acyl-carrier protein] => Myristoyl-ACP (n-C14:0ACP) + Nicotinamide adenine dinucleotide phosphate  (cytosol)
   Genes: 879090.7.peg.1665

43. 12-methyl-trans-tridec-2-enoyl-ACPNAD+ oxidoreductase (A-specific)
   12-methyl-trans-tridec-2-enoyl-ACP + proton + Nicotinamide adenine dinucleotide - reduced => 12-methyl-tridecanoyl-ACP + Nicotinamide adenine dinucleotide  (cytosol)
   Genes: 879090.7.peg.954

44. 10-methyl-trans-undec-2-enoyl-ACPNAD+ oxidoreductase (A-specific)
   10-methyl-trans-undec-2-enoyl-ACP + proton + Nicotinamide adenine dinucleotide - reduced => 10-methyl-undecanoyl-ACP + Nicotinamide adenine dinucleotide  (cytosol)
   Genes: 879090.7.peg.954

45. 8-methyl-trans-non-2-enoyl-ACPNAD+ oxidoreductase (A-specific)
   8-methyl-trans-non-2-enoyl-ACP + proton + Nicotinamide adenine dinucleotide - reduced => 8-methyl-nonanoyl-ACP + Nicotinamide adenine dinucleotide  (cytosol)
   Genes: 879090.7.peg.954

46. 6-methyl-trans-hept-2-enoyl-ACPNAD+ oxidoreductase (A-specific)
   6-methyl-trans-hept-2-enoyl-ACP + proton + Nicotinamide adenine dinucleotide - reduced => 6-methyl-heptanoyl-ACP + Nicotinamide adenine dinucleotide  (cytosol)
   Genes: 879090.7.peg.954

47. 4-methyl-trans-pent-2-enoyl-ACPNAD+ oxidoreductase (A-specific)
   4-methyl-trans-pent-2-enoyl-ACP + proton + Nicotinamide adenine dinucleotide - reduced => 4-methyl-pentanoyl-ACP + Nicotinamide adenine dinucleotide  (cytosol)
   Genes: 879090.7.peg.954

48. 3-methylbutanoyl-ACPmalonyl-[acyl-carrier-protein] C-acyltransferase (decarboxylating)
   3-methylbutanoyl-ACP,isovaleryl-ACP + proton + Malonyl-[acyl-carrier protein] => 5-methyl-3-oxo-hexanoyl-ACP + acyl carrier protein + carbon dioxide  (cytosol)
   Genes: 879090.7.peg.2185 and 879090.7.peg.2184

49. 5-methyl-3-oxo-hexanoyl-ACPNADP+ oxidoreductase
   5-methyl-3-oxo-hexanoyl-ACP + proton + Nicotinamide adenine dinucleotide phosphate - reduced <=> 5-methyl-3-hydroxy-hexanoyl-ACP + Nicotinamide adenine dinucleotide phosphate  (cytosol)
   Genes: 879090.7.peg.1367 or 879090.7.peg.1784 or 879090.7.peg.335

50. 5-methyl-3-hydroxy-hexanoyl-ACP hydro-lyase
   5-methyl-3-hydroxy-hexanoyl-ACP => 5-methyl-trans-hex-2-enoyl-ACP + Water  (cytosol)
   Genes: 879090.7.peg.2441

51. 5mthex2eACP[c][e]:nad[c]P+ oxidoreductase (A-specific)
   5-methyl-trans-hex-2-enoyl-ACP + proton + Nicotinamide adenine dinucleotide phosphate - reduced => 5-methyl-hexanoyl-ACP + Nicotinamide adenine dinucleotide phosphate  (cytosol)
   Genes: 879090.7.peg.1665

52. 5-methyl-hexanoyl-ACPmalonyl-[acyl-carrier-protein] C-acyltransferase (decarboxylating)
   5-methyl-hexanoyl-ACP + proton + Malonyl-[acyl-carrier protein] => 7-methyl-3-oxo-octanoyl-ACP + acyl carrier protein + carbon dioxide  (cytosol)
   Genes: 879090.7.peg.2185 and 879090.7.peg.2184

53. 7-methyl-3-oxo-octanoyl-ACPNADP+ oxidoreductase
   7-methyl-3-oxo-octanoyl-ACP + proton + Nicotinamide adenine dinucleotide phosphate - reduced <=> 7-methyl-3-hydroxy-octanoyl-ACP + Nicotinamide adenine dinucleotide phosphate  (cytosol)
   Genes: 879090.7.peg.1367 or 879090.7.peg.1784 or 879090.7.peg.335

54. 7-methyl-3-hydroxy-octanoyl-ACP hydro-lyase
   7-methyl-3-hydroxy-octanoyl-ACP => 7-methyl-trans-oct-2-enoyl-ACP + Water  (cytosol)
   Genes: 879090.7.peg.2441

55. 7mtoct2eACP[c][e]:nad[c]P+ oxidoreductase (A-specific)
   7-methyl-trans-oct-2-enoyl-ACP + proton + Nicotinamide adenine dinucleotide phosphate - reduced => 7-methyl-octanoyl-ACP + Nicotinamide adenine dinucleotide phosphate  (cytosol)
   Genes: 879090.7.peg.1665

56. 7-methyl-octanoyl-ACPmalonyl-[acyl-carrier-protein] C-acyltransferase (decarboxylating)
   7-methyl-octanoyl-ACP + proton + Malonyl-[acyl-carrier protein] => 9-methyl-3-oxo-decanoyl-ACP + acyl carrier protein + carbon dioxide  (cytosol)
   Genes: 879090.7.peg.2185 and 879090.7.peg.2184

57. 9-methyl-3-oxo-decanoyl-ACPNADP+ oxidoreductase
   9-methyl-3-oxo-decanoyl-ACP + proton + Nicotinamide adenine dinucleotide phosphate - reduced <=> 9-methyl-3-hydroxy-decanoyl-ACP + Nicotinamide adenine dinucleotide phosphate  (cytosol)
   Genes: 879090.7.peg.1367 or 879090.7.peg.1784 or 879090.7.peg.335

58. 9-methyl-3-hydroxy-decanoyl-ACP hydro-lyase
   9-methyl-3-hydroxy-decanoyl-ACP => 9-methyl-trans-dec-2-enoyl-ACP + Water  (cytosol)
   Genes: 879090.7.peg.2441

59. 9mtdec2eACP[c][e]:nad[c]P+ oxidoreductase (A-specific
   9-methyl-trans-dec-2-enoyl-ACP + proton + Nicotinamide adenine dinucleotide phosphate - reduced => 9-methyl-decanoyl-ACP + Nicotinamide adenine dinucleotide phosphate  (cytosol)
   Genes: 879090.7.peg.1665

60. 9-methyl-decanoyl-ACPmalonyl-[acyl-carrier-protein] C-acyltransferase (decarboxylating)
   9-methyl-decanoyl-ACP + proton + Malonyl-[acyl-carrier protein] => 11-methyl-3-oxo-dodecanoyl-ACP + acyl carrier protein + carbon dioxide  (cytosol)
   Genes: 879090.7.peg.2185 and 879090.7.peg.2184

61. 11-methyl-3-oxo-dodecanoyl-ACPNADP+ oxidoreductase
   11-methyl-3-oxo-dodecanoyl-ACP + proton + Nicotinamide adenine dinucleotide phosphate - reduced <=> 11-methyl-3-hydroxy-dodecanoyl-ACP + Nicotinamide adenine dinucleotide phosphate  (cytosol)
   Genes: 879090.7.peg.1367 or 879090.7.peg.1784 or 879090.7.peg.335

62. 11-methyl-3-hydroxy-dodecanoyl-ACP hydro-lyase
   11-methyl-3-hydroxy-dodecanoyl-ACP => 11-methyl-trans-dodec-2-enoyl-ACP + Water  (cytosol)
   Genes: 879090.7.peg.2441

63. 11mtddec2eACP[c][e]:nad[c]P+ oxidoreductase (A-specific)
   11-methyl-trans-dodec-2-enoyl-ACP + proton + Nicotinamide adenine dinucleotide phosphate - reduced => 11-methyl-dodecanoyl-ACP + Nicotinamide adenine dinucleotide phosphate  (cytosol)
   Genes: 879090.7.peg.1665

64. 11-methyl-dodecanoyl-ACPmalonyl-[acyl-carrier-protein] C-acyltransferase (decarboxylating)
   11-methyl-dodecanoyl-ACP + proton + Malonyl-[acyl-carrier protein] => 13-methyl-3-oxo-tetra-decanoyl-ACP + acyl carrier protein + carbon dioxide  (cytosol)
   Genes: 879090.7.peg.2185 and 879090.7.peg.2184

65. 13-methyl-3-oxo-tetra-decanoyl-ACPNADP+ oxidoreductase
   13-methyl-3-oxo-tetra-decanoyl-ACP + proton + Nicotinamide adenine dinucleotide phosphate - reduced <=> 13-methyl-3-hydroxy-tetra-decanoyl-ACP + Nicotinamide adenine dinucleotide phosphate  (cytosol)
   Genes: 879090.7.peg.1367 or 879090.7.peg.1784 or 879090.7.peg.335

66. 13-methyl-3-hydroxy-tetra-decanoyl-ACP hydro-lyase
   13-methyl-3-hydroxy-tetra-decanoyl-ACP => 13-methyl-trans-tetra-dec-2-enoyl-ACP + Water  (cytosol)
   Genes: 879090.7.peg.2441

67. 13mtmrs2eACP[c][e]:nad[c]P+ oxidoreductase (A-specific)
   13-methyl-trans-tetra-dec-2-enoyl-ACP + proton + Nicotinamide adenine dinucleotide phosphate - reduced => 13-methyl-tetra-decanoyl-ACP + Nicotinamide adenine dinucleotide phosphate  (cytosol)
   Genes: 879090.7.peg.1665

68. 13-methyl-tetra-decanoyl-ACPmalonyl-[acyl-carrier-protein] C-acyltransferase (decarboxylating)
   13-methyl-tetra-decanoyl-ACP + proton + Malonyl-[acyl-carrier protein] => 15-methyl-3-oxo-hexa-decanoyl-ACP + acyl carrier protein + carbon dioxide  (cytosol)
   Genes: 879090.7.peg.2185 and 879090.7.peg.2184

69. 15-methyl-3-oxo-hexa-decanoyl-ACPNADP+ oxidoreductase
   15-methyl-3-oxo-hexa-decanoyl-ACP + proton + Nicotinamide adenine dinucleotide phosphate - reduced <=> 15-methyl-3-hydroxy-hexa-decanoyl-ACP + Nicotinamide adenine dinucleotide phosphate  (cytosol)
   Genes: 879090.7.peg.1367 or 879090.7.peg.1784 or 879090.7.peg.335

70. 15-methyl-3-hydroxy-hexa-decanoyl-ACP hydro-lyase
   15-methyl-3-hydroxy-hexa-decanoyl-ACP => 15-methyl-trans-hexa-dec-2-enoyl-ACP + Water  (cytosol)
   Genes: 879090.7.peg.2441

71. 15mtpalm2eACP[c][e]:nad[c]P+ oxidoreductase (A-specific)
   15-methyl-trans-hexa-dec-2-enoyl-ACP + proton + Nicotinamide adenine dinucleotide phosphate - reduced => 15-methyl-hexa-decanoyl-ACP + Nicotinamide adenine dinucleotide phosphate  (cytosol)
   Genes: 879090.7.peg.1665